Propanoate metabolism in Mycoplasmoides pneumoniae M2592
Subsystem of 1280940.3 (emmamglass/PATHGENN), a genome-scale metabolic model of Mycoplasmoides pneumoniae M2592. It holds 3 reactions and 3 genes.
The model file names no subsystems; reactions are grouped by the subsystem or pathway that their identifiers have in BiGG, VMH, KEGG or MetaCyc, so a group may be only a fragment of its pathway.
Identifiers like mpj:MPNE_0501 are KEGG genes, often of other species, which seem to stand in for this genome's matching genes.

1. PTAALT-RXN (rxn28107_c), EC 2.3.1.-, 2.3.1.222, 2.3.1.8
   Propionyl-CoA + Phosphate <-> CoA + Propionyl phosphate  (cytosol)
   Genes: mpj:MPNE_0501

2. ATP:propanoate phosphotransferase (rxn28091_c), EC 2.7.2.1, 2.7.2.15
   Propionate + ATP <-> ADP + Propionyl phosphate  (cytosol)
   Genes: mpm:MPNA5330

3. 2-Hydroxybutyrate:NAD+ oxidoreductase (rxn00741_c), EC 1.1.1.27
   2-Hydroxybutyrate + NAD <-> 2-Oxobutyrate + NADH + H+  (cytosol)
   Genes: mpn:MPN674